One subsystem of GCA_000026225.1 (dienerlab/2026_strain_course), a genome-scale metabolic model of an organism or community that the file does not name: 11 reactions and 13 genes.

- ATP + CoA + Acetate -> PPi + H+ + AMP + Acetyl-CoA in the cytosol. Acetate:CoA ligase (AMP-forming) (EC 6.2.1.1), encoded by CU928158_2_2525 or CU928158_2_4065. KEGG R00235; MetaNetX MNXR95413.
- H+ + CO2 + Acetyl-CoA + 2 Reducedferredoxin <-> Pyruvate + CoA + 2 Oxidizedferredoxin in the cytosol. pyruvate ferredoxin oxidoreductase (EC 1.2.7.1), no gene assigned.
- ATP + Acetate <-> ADP + Acetylphosphate in the cytosol. ATP:acetate phosphotransferase (EC 2.7.2.15, 2.7.2.1), encoded by CU928158_2_1142 or CU928158_2_1918 or CU928158_2_659 or CU928158_2_660 or CU928158_2_809. KEGG R00315; MetaNetX MNXR95269.
- ATP + Acetate -> PPi + Acetyl adenylate in the cytosol. ATP:acetate adenylyltransferase (EC 6.2.1.1), encoded by CU928158_2_2525 or CU928158_2_4065. KEGG R00316; MetaNetX MNXR105307.
- CoA + Acetyl adenylate -> H+ + AMP + Acetyl-CoA in the cytosol. acetyl adenylate:CoA acetyltransferase (EC 6.2.1.1), encoded by CU928158_2_2525 or CU928158_2_4065. KEGG R00236; MetaNetX MNXR105304.
- ATP + Formate + Tetrahydrofolate -> Phosphate + ADP + 10-Formyltetrahydrofolate in the cytosol. Formate:tetrahydrofolate ligase (ADP-forming) (EC 6.3.4.3), no gene assigned. KEGG R00943; MetaNetX MNXR99672.
- H2O + 5-10-Methenyltetrahydrofolate <-> H+ + 10-Formyltetrahydrofolate in the cytosol. 5,10-Methenyltetrahydrofolate 5-hydrolase(decyclizing) (EC 3.5.4.9), encoded by CU928158_2_521. KEGG R01655; MetaNetX MNXR101748.
- NAD + Glycine + Tetrahydrofolate -> CO2 + NH3 + NADH + 5-10-Methylenetetrahydrofolate in the cytosol. glycine synthase (EC 1.4.1.27), encoded by CU928158_2_2699. KEGG R01221; MetaNetX MNXR100330.
- NADP + 5-10-Methylenetetrahydrofolate <-> NADPH + 5-10-Methenyltetrahydrofolate in the cytosol. 5,10-methylenetetrahydrofolate:NADP+ oxidoreductase (EC 1.5.1.5), encoded by CU928158_2_521. KEGG R01220; MetaNetX MNXR101749.
- ATP + Propionate <-> ADP + Propionyl phosphate in the cytosol. ATP:propanoate phosphotransferase (EC 2.7.2.15, 2.7.2.1), encoded by CU928158_2_1142 or CU928158_2_1918 or CU928158_2_659 or CU928158_2_660 or CU928158_2_809. KEGG R01353; MetaNetX MNXR106946.
- Phosphate + H+ + Glycine + trdrd -> H2O + NH3 + Acetylphosphate + trdox in the cytosol. acetyl-phosphate ammonia:thioredoxin disulfide oxidoreductase(glycine-forming) (EC 1.21.4.2), encoded by (CU928158_2_2865 or CU928158_2_2866) and (CU928158_2_2867 or CU928158_2_2868). KEGG R07226; MetaNetX MNXR110913.

Genes: CU928158_2_2525, CU928158_2_4065, CU928158_2_1142, CU928158_2_1918, CU928158_2_659, CU928158_2_660, CU928158_2_809, CU928158_2_521, CU928158_2_2699, CU928158_2_2865, CU928158_2_2866, CU928158_2_2867, CU928158_2_2868

Subsystem: reductive glycine pathway of autotrophic CO2 fixation